Peptidoglycan biosynthesis - Winmispira thermophila DSM 6578
KEGG pathway stq00550
Organism: Winmispira thermophila DSM 6578 (Prokaryotes > Bacteria > Spirochaetota > Winmispira)
The steps and any description are KEGG's general ones. This genome's genes are matched to them by orthology.
Class: Metabolism > Glycan biosynthesis and metabolism

[Reactions]
  UDP-N-acetyl-alpha-D-glucosamine => UDP-N-acetyl-3-(1-carboxyvinyl)-D-glucosamine. Phosphoenolpyruvate + UDP-N-acetyl-alpha-D-glucosamine <=> UDP-N-acetyl-3-(1-carboxyvinyl)-D-glucosamine + Orthophosphate (R00660, EC 2.5.1.7). Catalysed by UDP-N-acetylglucosamine 1-carboxyvinyltransferase: Spith_0051.
  UDP-N-acetyl-3-(1-carboxyvinyl)-D-glucosamine => UDP-N-acetylmuramate. UDP-N-acetylmuramate + NAD+ <=> UDP-N-acetyl-3-(1-carboxyvinyl)-D-glucosamine + NADH + H+ (R03191, EC 1.3.1.98). Catalysed by UDP-N-acetylmuramate dehydrogenase: Spith_1868.
  UDP-N-acetylmuramate => UDP-N-acetylmuramoyl-L-alanine. ATP + UDP-N-acetylmuramate + L-Alanine <=> ADP + Orthophosphate + UDP-N-acetylmuramoyl-L-alanine (R03193, EC 6.3.2.8). Catalysed by UDP-N-acetylmuramate--alanine ligase: Spith_1262.
  UDP-N-acetylmuramoyl-L-alanine => UDP-N-acetylmuramoyl-L-alanyl-D-glutamate. ATP + UDP-N-acetylmuramoyl-L-alanine + D-Glutamate <=> ADP + Orthophosphate + UDP-N-acetylmuramoyl-L-alanyl-D-glutamate (R02783, EC 6.3.2.9). Catalysed by UDP-N-acetylmuramoylalanine--D-glutamate ligase: Spith_0314.
  UDP-N-acetylmuramoyl-L-alanyl-gamma-D-glutamyl-L-lysine + D-Alanyl-D-alanine => UDPMurNAc(oyl-L-Ala-D-gamma-Glu-L-Lys-D-Ala-D-Ala). ATP + UDP-N-acetylmuramoyl-L-alanyl-gamma-D-glutamyl-L-lysine + D-Alanyl-D-alanine <=> ADP + Orthophosphate + UDPMurNAc(oyl-L-Ala-D-gamma-Glu-L-Lys-D-Ala-D-Ala) (R04573, EC 6.3.2.10). Catalysed by UDP-N-acetylmuramoyl-tripeptide--D-alanyl-D-alanine ligase: Spith_0919.
  UDPMurNAc(oyl-L-Ala-D-gamma-Glu-L-Lys-D-Ala-D-Ala) + di-trans,poly-cis-Undecaprenyl phosphate => MurAc(oyl-L-Ala-D-gamma-Glu-L-Lys-D-Ala-D-Ala)-diphospho-undecaprenol. UDPMurNAc(oyl-L-Ala-D-gamma-Glu-L-Lys-D-Ala-D-Ala) + di-trans,poly-cis-Undecaprenyl phosphate <=> UMP + MurAc(oyl-L-Ala-D-gamma-Glu-L-Lys-D-Ala-D-Ala)-diphospho-undecaprenol (R05629, EC 2.7.8.13). Catalysed by phospho-N-acetylmuramoyl-pentapeptide-transferase: Spith_0920.
  MurAc(oyl-L-Ala-D-gamma-Glu-L-Lys-D-Ala-D-Ala)-diphospho-undecaprenol => Undecaprenyl-diphospho-N-acetylmuramoyl-(N-acetylglucosamine)-L-alanyl-gamma-D-glutamyl-L-lysyl-D-alanyl-D-alanine. MurAc(oyl-L-Ala-D-gamma-Glu-L-Lys-D-Ala-D-Ala)-diphospho-undecaprenol + UDP-N-acetyl-alpha-D-glucosamine <=> Undecaprenyl-diphospho-N-acetylmuramoyl-(N-acetylglucosamine)-L-alanyl-gamma-D-glutamyl-L-lysyl-D-alanyl-D-alanine + UDP (R05662, EC 2.4.1.227). Catalysed by UDP-N-acetylglucosamine--N-acetylmuramyl-(pentapeptide) pyrophosphoryl-undecaprenol N-acetylglucosamine transferase: Spith_0562.
  UDP-N-acetylmuramoyl-L-alanyl-D-glutamate => UDP-N-acetylmuramoyl-L-alanyl-gamma-D-glutamyl-meso-2,6-diaminopimelate. ATP + UDP-N-acetylmuramoyl-L-alanyl-D-glutamate + meso-2,6-Diaminoheptanedioate <=> ADP + Orthophosphate + UDP-N-acetylmuramoyl-L-alanyl-gamma-D-glutamyl-meso-2,6-diaminopimelate (R02788, EC 6.3.2.13). Catalysed by UDP-N-acetylmuramoyl-L-alanyl-D-glutamate--2,6-diaminopimelate ligase: Spith_1827.
  UDP-N-acetylmuramoyl-L-alanyl-gamma-D-glutamyl-meso-2,6-diaminopimelate + D-Alanyl-D-alanine => UDP-N-acetylmuramoyl-L-alanyl-D-glutamyl-6-carboxy-L-lysyl-D-alanyl-D-alanine. ATP + UDP-N-acetylmuramoyl-L-alanyl-gamma-D-glutamyl-meso-2,6-diaminopimelate + D-Alanyl-D-alanine <=> ADP + Orthophosphate + UDP-N-acetylmuramoyl-L-alanyl-D-glutamyl-6-carboxy-L-lysyl-D-alanyl-D-alanine (R04617, EC 6.3.2.10). Catalysed by UDP-N-acetylmuramoyl-tripeptide--D-alanyl-D-alanine ligase: Spith_0919.
  UDP-N-acetylmuramoyl-L-alanyl-D-glutamyl-6-carboxy-L-lysyl-D-alanyl-D-alanine + di-trans,poly-cis-Undecaprenyl phosphate => Undecaprenyl-diphospho-N-acetylmuramoyl-L-alanyl-D-glutamyl-meso-2,6-diaminopimeloyl-D-alanyl-D-alanine. UDP-N-acetylmuramoyl-L-alanyl-D-glutamyl-6-carboxy-L-lysyl-D-alanyl-D-alanine + di-trans,poly-cis-Undecaprenyl phosphate <=> UMP + Undecaprenyl-diphospho-N-acetylmuramoyl-L-alanyl-D-glutamyl-meso-2,6-diaminopimeloyl-D-alanyl-D-alanine (R05630, EC 2.7.8.13). Catalysed by phospho-N-acetylmuramoyl-pentapeptide-transferase: Spith_0920.
  Undecaprenyl-diphospho-N-acetylmuramoyl-L-alanyl-D-glutamyl-meso-2,6-diaminopimeloyl-D-alanyl-D-alanine => Undecaprenyl-diphospho-N-acetylmuramoyl-(N-acetylglucosamine)-L-alanyl-D-glutamyl-meso-2,6-diaminopimeloyl-D-alanyl-D-alanine. Undecaprenyl-diphospho-N-acetylmuramoyl-L-alanyl-D-glutamyl-meso-2,6-diaminopimeloyl-D-alanyl-D-alanine + UDP-N-acetyl-alpha-D-glucosamine <=> Undecaprenyl-diphospho-N-acetylmuramoyl-(N-acetylglucosamine)-L-alanyl-D-glutamyl-meso-2,6-diaminopimeloyl-D-alanyl-D-alanine + UDP (R05032, EC 2.4.1.227). Catalysed by UDP-N-acetylglucosamine--N-acetylmuramyl-(pentapeptide) pyrophosphoryl-undecaprenol N-acetylglucosamine transferase: Spith_0562.
  UDP-N-acetyl-3-(1-carboxyvinyl)-D-glucosamine => UDP-N-acetylmuramate. UDP-N-acetylmuramate + NADP+ <=> UDP-N-acetyl-3-(1-carboxyvinyl)-D-glucosamine + NADPH + H+ (R03192, EC 1.3.1.98). Catalysed by UDP-N-acetylmuramate dehydrogenase: Spith_1868.
  D-Alanine <=> D-Alanyl-D-alanine. ATP + 2 D-Alanine <=> ADP + Orthophosphate + D-Alanyl-D-alanine (R01150, EC 6.3.2.4). Catalysed by D-alanine-D-alanine ligase: Spith_0613, Spith_1828.
  trans,trans-Farnesyl diphosphate => di-trans,poly-cis-Undecaprenyl diphosphate. trans,trans-Farnesyl diphosphate + 8 Isopentenyl diphosphate <=> di-trans,poly-cis-Undecaprenyl diphosphate + 8 Diphosphate (R06447, EC 2.5.1.31). Catalysed by undecaprenyl diphosphate synthase: Spith_0848.
  di-trans,poly-cis-Undecaprenyl diphosphate => di-trans,poly-cis-Undecaprenyl phosphate. di-trans,poly-cis-Undecaprenyl diphosphate + H2O <=> di-trans,poly-cis-Undecaprenyl phosphate + Orthophosphate (R05627, EC 3.6.1.27). Catalysed by undecaprenyl-diphosphatase: Spith_1858.

[Other genes on the map]
  Spith_1441: penicillin-binding protein, 1A family [K05366; EC 2.4.99.28, 3.4.16.4]
  Spith_0073: penicillin-binding protein 1C [K05367; EC 2.4.99.28]
  Spith_0921: cell division protein FtsW [K03588; EC 2.4.99.28]
  Spith_1117: rod shape-determining protein RodA [K05837; EC 2.4.99.28]
  Spith_1116: penicillin-binding protein 2 [K05515; EC 3.4.16.4]
  Spith_1419: penicillin-binding protein transpeptidase [K03587; EC 3.4.16.4]
  Spith_1851: peptidase S11 D-alanyl-D-alanine carboxypeptidase 1 [K07258; EC 3.4.16.4]
  Spith_1700: peptidase M15B and M15C DD-carboxypeptidase VanY/endolysin [K07260; EC 3.4.17.14]
